Biosynthesis of cofactors - Vibrio splendidus (part 2 of 2)
KEGG pathway vsl01240
Organism: Vibrio splendidus (Prokaryotes > Bacteria > other Gammaproteobacteria > Vibrio)
Projected from a reference pathway through KEGG orthologs, so not all of it need apply to this organism.

[De novo pyrimidine biosynthesis, glutamine (+ PRPP) => UMP (module M00051, complete in this genome)]
2) Carbamoyl phosphate => N-Carbamoyl-L-aspartate. Carbamoyl phosphate + L-Aspartate <=> Orthophosphate + N-Carbamoyl-L-aspartate (R01397, EC 2.1.3.2). Catalysed by aspartate carbamoyltransferase catalytic subunit: pyrB (LTQ54_09795), pyrB (LTQ54_10700); aspartate carbamoyltransferase regulatory subunit: pyrI (LTQ54_09790), pyrI (LTQ54_10695).
3) N-Carbamoyl-L-aspartate => (S)-Dihydroorotate. (S)-Dihydroorotate + H2O <=> N-Carbamoyl-L-aspartate (R01993, EC 3.5.2.3). Catalysed by dihydroorotase: pyrC (LTQ54_18675).
4) (S)-Dihydroorotate => Orotate. (S)-Dihydroorotate + Quinone <=> Orotate + Hydroquinone (R01868, EC 1.3.5.2). Catalysed by dihydroorotate dehydrogenase: pyrD (LTQ54_00150).
5) Orotate + 5-Phospho-alpha-D-ribose 1-diphosphate => Orotidine 5'-phosphate. Orotidine 5'-phosphate + Diphosphate <=> Orotate + 5-Phospho-alpha-D-ribose 1-diphosphate (R01870, EC 2.4.2.10). Catalysed by orotate phosphoribosyltransferase: pyrE (LTQ54_07950).
6) Orotidine 5'-phosphate => UMP. Orotidine 5'-phosphate <=> UMP + CO2 (R00965, EC 4.1.1.23). Catalysed by orotidine-5'-phosphate decarboxylase: pyrF (LTQ54_03425).

[Pyrimidine ribonucleotide biosynthesis, UMP => UDP/UTP,CDP/CTP (module M00052, complete in this genome)]
1) UMP <=> UDP. ATP + UMP <=> ADP + UDP (R00158, EC 2.7.4.22). Catalysed by uridylate kinase: pyrH (LTQ54_12550).
2) UDP <=> UTP. ATP + UDP <=> ADP + UTP (R00156, EC 2.7.4.6). Catalysed by nucleoside-diphosphate kinase: ndk (LTQ54_05765).
3) UTP => CTP. ATP + UTP + Ammonia <=> ADP + Orthophosphate + CTP (R00571, EC 6.3.4.2). Catalysed by CTP synthase: LTQ54_11215. Alternatively: ATP + UTP + L-Glutamine + H2O <=> ADP + Orthophosphate + CTP + L-Glutamate (R00573, EC 6.3.4.2). Catalysed by CTP synthase: LTQ54_11215.
4) CTP <=> CDP. ATP + CDP <=> ADP + CTP (R00570, EC 2.7.4.6). Catalysed by nucleoside-diphosphate kinase: ndk.

[NAD biosynthesis, aspartate => quinolinate => NAD (module M00115, complete in this genome)]
1) L-Aspartate => Iminoaspartate. L-Aspartate + Oxygen <=> Iminoaspartate + Hydrogen peroxide (R00481, EC 1.4.3.16). Catalysed by L-aspartate oxidase: nadB (LTQ54_11135).
2) Iminoaspartate => Quinolinate. Quinolinate + 2 H2O + Orthophosphate <=> Iminoaspartate + Glycerone phosphate (R04292, EC 2.5.1.72). Catalysed by quinolinate synthase: nadA (LTQ54_14370).
3) Quinolinate => Nicotinate D-ribonucleotide. Nicotinate D-ribonucleotide + Diphosphate + CO2 <=> Quinolinate + 5-Phospho-alpha-D-ribose 1-diphosphate (R03348, EC 2.4.2.19). Catalysed by nicotinate-nucleotide pyrophosphorylase (carboxylating): nadC (LTQ54_11460).
4) Nicotinate D-ribonucleotide => Deamino-NAD+. ATP + Nicotinate D-ribonucleotide <=> Diphosphate + Deamino-NAD+ (R03005, EC 2.7.7.18). Catalysed by nicotinate-nucleotide adenylyltransferase: LTQ54_18695.
5) Deamino-NAD+ => NAD+. ATP + Deamino-NAD+ + Ammonia <=> AMP + Diphosphate + NAD+ (R00189, EC 6.3.1.5). Catalysed by NAD+ synthase: nadE (LTQ54_18690).

[Coenzyme A biosynthesis, pantothenate => CoA (module M00120, complete in this genome)]
1) Pantothenate => D-4'-Phosphopantothenate. ATP + Pantothenate <=> ADP + D-4'-Phosphopantothenate (R03018, EC 2.7.1.33). Catalysed by type I pantothenate kinase: coaA (LTQ54_09565).
2) D-4'-Phosphopantothenate => (R)-4'-Phosphopantothenoyl-L-cysteine. CTP + D-4'-Phosphopantothenate + L-Cysteine <=> CMP + Diphosphate + (R)-4'-Phosphopantothenoyl-L-cysteine (R04231, EC 6.3.2.5). Catalysed by phosphopantothenoylcysteine decarboxylase / phosphopantothenate---cysteine ligase: coaBC (LTQ54_07935).
3) (R)-4'-Phosphopantothenoyl-L-cysteine => Pantetheine 4'-phosphate. (R)-4'-Phosphopantothenoyl-L-cysteine <=> Pantetheine 4'-phosphate + CO2 (R03269, EC 4.1.1.36). Catalysed by phosphopantothenoylcysteine decarboxylase / phosphopantothenate---cysteine ligase: coaBC.
4) Pantetheine 4'-phosphate => Dephospho-CoA. ATP + Pantetheine 4'-phosphate <=> Diphosphate + Dephospho-CoA (R03035, EC 2.7.7.3). Catalysed by pantetheine-phosphate adenylyltransferase: coaD (LTQ54_07890).
5) Dephospho-CoA => CoA. ATP + Dephospho-CoA <=> ADP + CoA (R00130, EC 2.7.1.24). Catalysed by dephospho-CoA kinase: coaE (LTQ54_11435).

[Biotin biosynthesis, pimeloyl-ACP/CoA => biotin (module M00123, complete in this genome)]
1) Pimeloyl-[acyl-carrier protein] => 8-Amino-7-oxononanoate. Pimeloyl-[acyl-carrier protein] + L-Alanine <=> 8-Amino-7-oxononanoate + Acyl-carrier protein + CO2 (R10124, EC 2.3.1.47). Catalysed by 8-amino-7-oxononanoate synthase: bioF (LTQ54_03355).
2) New starting compound: Pimeloyl-CoA => 8-Amino-7-oxononanoate. Pimeloyl-CoA + L-Alanine <=> 8-Amino-7-oxononanoate + CoA + CO2 (R03210, EC 2.3.1.47). Catalysed by 8-amino-7-oxononanoate synthase: bioF.
3) 8-Amino-7-oxononanoate => 7,8-Diaminononanoate. S-Adenosyl-L-methionine + 8-Amino-7-oxononanoate <=> S-Adenosyl-4-methylthio-2-oxobutanoate + 7,8-Diaminononanoate (R03231, EC 2.6.1.62). Catalysed by adenosylmethionine---8-amino-7-oxononanoate aminotransferase: bioA (LTQ54_03365).
4) 7,8-Diaminononanoate => Dethiobiotin. ATP + 7,8-Diaminononanoate + CO2 <=> ADP + Orthophosphate + Dethiobiotin (R03182, EC 6.3.3.3). Catalysed by dethiobiotin synthetase: bioD (LTQ54_03345).
5) Dethiobiotin => Biotin. Dethiobiotin + Sulfur donor + 2 S-Adenosyl-L-methionine + 2 e- + 2 H+ <=> Biotin + 2 L-Methionine + 2 5'-Deoxyadenosine (R01078, EC 2.8.1.6). Catalysed by biotin synthase: bioB (LTQ54_03360).

[Molybdenum cofactor biosynthesis, GTP => molybdenum cofactor (module M00880, complete in this genome)]
1) GTP => (8S)-3',8-Cyclo-7,8-dihydroguanosine 5'-triphosphate. GTP + S-Adenosyl-L-methionine + Reduced acceptor <=> (8S)-3',8-Cyclo-7,8-dihydroguanosine 5'-triphosphate + 5'-Deoxyadenosine + L-Methionine + Acceptor (R09394, EC 4.1.99.22). Catalysed by GTP 3',8-cyclase: moaA (LTQ54_13685).
2) (8S)-3',8-Cyclo-7,8-dihydroguanosine 5'-triphosphate => Precursor Z. (8S)-3',8-Cyclo-7,8-dihydroguanosine 5'-triphosphate + H2O <=> Precursor Z + Diphosphate (R11372, EC 4.6.1.17). Catalysed by cyclic pyranopterin monophosphate synthase: moaC (LTQ54_13695).
3) Precursor Z => Molybdopterin. Precursor Z + 2 Thiocarboxy-[sulfur-carrier protein] <=> Molybdopterin + 2 Sulfur-carrier protein (R09395, EC 2.8.1.12). Catalysed by molybdopterin synthase catalytic subunit: moaE (LTQ54_13705).
4) Molybdopterin => Adenylated molybdopterin. ATP + Molybdopterin <=> Diphosphate + Adenylated molybdopterin (R09726, EC 2.7.7.75). Catalysed by molybdopterin adenylyltransferase: moaB (LTQ54_13690).
5) Adenylated molybdopterin => Molybdoenzyme molybdenum cofactor. Adenylated molybdopterin + Molybdate <=> Molybdoenzyme molybdenum cofactor + AMP + H2O (R09735, EC 2.10.1.1). Catalysed by molybdopterin molybdotransferase: LTQ54_00530, moeA (LTQ54_19520).

[Adenine ribonucleotide biosynthesis, IMP => ADP,ATP (module M00049, complete in this genome)]
1) IMP => N6-(1,2-Dicarboxyethyl)-AMP. GTP + IMP + L-Aspartate <=> GDP + Orthophosphate + N6-(1,2-Dicarboxyethyl)-AMP (R01135, EC 6.3.4.4). Catalysed by adenylosuccinate synthase: LTQ54_01360, LTQ54_07355.
2) N6-(1,2-Dicarboxyethyl)-AMP => AMP. N6-(1,2-Dicarboxyethyl)-AMP <=> Fumarate + AMP (R01083, EC 4.3.2.2). Catalysed by adenylosuccinate lyase: purB (LTQ54_03330).
3) AMP => ADP. ATP + AMP <=> 2 ADP (R00127, EC 2.7.4.3). Catalysed by adenylate kinase: LTQ54_03875, adk (LTQ54_12955).
4) ADP => ATP. ATP + NDP <=> ADP + Nucleoside triphosphate (R00331, EC 2.7.4.6). Catalysed by nucleoside-diphosphate kinase: ndk.

[C1-unit interconversion, prokaryotes (module M00140, complete in this genome)]
1) Tetrahydrofolate => 5,10-Methylenetetrahydrofolate. 5,10-Methylenetetrahydrofolate + Glycine + H2O <=> Tetrahydrofolate + L-Serine (R00945, EC 2.1.2.1). Catalysed by glycine hydroxymethyltransferase: LTQ54_12435, LTQ54_21210.
2) 5,10-Methylenetetrahydrofolate <=> 5,10-Methenyltetrahydrofolate. 5,10-Methylenetetrahydrofolate + NADP+ <=> 5,10-Methenyltetrahydrofolate + NADPH (R01220, EC 1.5.1.5). Catalysed by methylenetetrahydrofolate dehydrogenase (NADP+) / methenyltetrahydrofolate cyclohydrolase: folD (LTQ54_13235).
3) 5,10-Methenyltetrahydrofolate <=> 10-Formyltetrahydrofolate. 5,10-Methenyltetrahydrofolate + H2O <=> 10-Formyltetrahydrofolate + H+ (R01655, EC 3.5.4.9). Catalysed by methylenetetrahydrofolate dehydrogenase (NADP+) / methenyltetrahydrofolate cyclohydrolase: folD.
4) 10-Formyltetrahydrofolate => Tetrahydrofolate. Tetrahydrofolate + Formate + ATP <=> ADP + Orthophosphate + 10-Formyltetrahydrofolate (R00943, EC 6.3.4.3). Catalysed by formate--tetrahydrofolate ligase: LTQ54_21165.

[Lipoic acid biosynthesis, plants and bacteria, octanoyl-ACP => dihydrolipoyl-E2/H (module M00881, complete in this genome)]
1) Octanoyl-[acp] => [Lipoyl-carrier protein E2]-N6-octanoyl-L-lysine. Octanoyl-[acp] + Lipoyl-carrier protein E2 <=> [Lipoyl-carrier protein E2]-N6-octanoyl-L-lysine + Acyl-carrier protein (R12427, EC 2.3.1.181). Catalysed by lipoyl(octanoyl) transferase: lipB (LTQ54_05245).
2) [Lipoyl-carrier protein E2]-N6-octanoyl-L-lysine => Enzyme N6-(dihydrolipoyl)lysine. [Lipoyl-carrier protein E2]-N6-octanoyl-L-lysine + [Fe-S] cluster scaffold protein carrying a [4Fe-4S]2+ cluster + 2 S-Adenosyl-L-methionine + 2 Reduced [2Fe-2S] ferredoxin + 8 H+ <=> Enzyme N6-(dihydrolipoyl)lysine + [Fe-S] cluster scaffold protein + 2 Hydrogen sulfide + 4 Fe2+ + 2 L-Methionine + 2 5'-Deoxyadenosine + 2 Oxidized [2Fe-2S] ferredoxin (R12423, EC 2.8.1.8). Catalysed by lipoyl synthase: lipA (LTQ54_05250).
3) From the substrate of step 1: Octanoyl-[acp] => [Glycine cleavage system H]-N6-octanoyl-L-lysine. Octanoyl-[acp] + Glycine cleavage system H <=> [Glycine cleavage system H]-N6-octanoyl-L-lysine + Acyl-carrier protein (R12428, EC 2.3.1.181). Catalysed by lipoyl(octanoyl) transferase: lipB.
4) [Glycine cleavage system H]-N6-octanoyl-L-lysine => Dihydrolipoylprotein. [Glycine cleavage system H]-N6-octanoyl-L-lysine + [Fe-S] cluster scaffold protein carrying a [4Fe-4S]2+ cluster + 2 S-Adenosyl-L-methionine + 2 Reduced [2Fe-2S] ferredoxin + 8 H+ <=> Dihydrolipoylprotein + [Fe-S] cluster scaffold protein + 2 Hydrogen sulfide + 4 Fe2+ + 2 L-Methionine + 2 5'-Deoxyadenosine + 2 Oxidized [2Fe-2S] ferredoxin (R12424, EC 2.8.1.8). Catalysed by lipoyl synthase: lipA.

[Glutathione biosynthesis, glutamate => glutathione (module M00118, complete in this genome)]
1) L-Glutamate => gamma-L-Glutamyl-L-cysteine. ATP + L-Glutamate + L-Cysteine <=> ADP + Orthophosphate + gamma-L-Glutamyl-L-cysteine (R00894, EC 6.3.2.2). Catalysed by glutamate---cysteine ligase: gshA (LTQ54_11375).
2) gamma-L-Glutamyl-L-cysteine => Glutathione. ATP + gamma-L-Glutamyl-L-cysteine + Glycine <=> ADP + Orthophosphate + Glutathione (R00497, EC 6.3.2.3). Catalysed by glutathione synthase: gshB (LTQ54_11000), LTQ54_16180.

[Pimeloyl-ACP biosynthesis, BioC-BioH pathway, malonyl-ACP => pimeloyl-ACP (module M00572, partly present)]
1) Malonyl-[acyl-carrier protein] => Malonyl-[acp] methyl ester. S-Adenosyl-L-methionine + Malonyl-[acyl-carrier protein] <=> S-Adenosyl-L-homocysteine + Malonyl-[acp] methyl ester (R09543, EC 2.1.1.197). Catalysed by malonyl-CoA O-methyltransferase: bioC (LTQ54_03350).
2) Malonyl-[acp] methyl ester => 3-Ketoglutaryl-[acp] methyl ester. Malonyl-[acp] methyl ester + Malonyl-[acyl-carrier protein] <=> 3-Ketoglutaryl-[acp] methyl ester + CO2 + Acyl-carrier protein (R10115, EC 2.3.1.179, 2.3.1.41). Catalysed by 3-oxoacyl-[acyl-carrier-protein] synthase I: LTQ54_04920, fabB (LTQ54_13280); 3-oxoacyl-[acyl-carrier-protein] synthase II: LTQ54_04935, fabF (LTQ54_13890).
3) 3-Ketoglutaryl-[acp] methyl ester => 3-Hydroxyglutaryl-[acp] methyl ester. 3-Ketoglutaryl-[acp] methyl ester + NADPH + H+ <=> 3-Hydroxyglutaryl-[acp] methyl ester + NADP+ (R10116, EC 1.1.1.100). Catalysed by 3-oxoacyl-[acyl-carrier protein] reductase: LTQ54_04930, fabG (LTQ54_13880), LTQ54_15680.
4) 3-Hydroxyglutaryl-[acp] methyl ester => Enoylglutaryl-[acp] methyl ester. 3-Hydroxyglutaryl-[acp] methyl ester <=> Enoylglutaryl-[acp] methyl ester + H2O (R10117, EC 4.2.1.59). Catalysed by 3-hydroxyacyl-[acyl-carrier-protein] dehydratase: fabZ (LTQ54_12595).
5) Enoylglutaryl-[acp] methyl ester => Glutaryl-[acp] methyl ester. Reaction R10118. No gene is listed for this step.
6) Glutaryl-[acp] methyl ester => 3-Ketopimeloyl-[acp] methyl ester. Glutaryl-[acp] methyl ester + Malonyl-[acyl-carrier protein] <=> 3-Ketopimeloyl-[acp] methyl ester + CO2 + Acyl-carrier protein (R10119, EC 2.3.1.179, 2.3.1.41). Catalysed by 3-oxoacyl-[acyl-carrier-protein] synthase I: LTQ54_04920, fabB; 3-oxoacyl-[acyl-carrier-protein] synthase II: LTQ54_04935, fabF.
7) 3-Ketopimeloyl-[acp] methyl ester => 3-Hydroxypimeloyl-[acp] methyl ester. 3-Ketopimeloyl-[acp] methyl ester + NADPH + H+ <=> 3-Hydroxypimeloyl-[acp] methyl ester + NADP+ (R10120, EC 1.1.1.100). Catalysed by 3-oxoacyl-[acyl-carrier protein] reductase: LTQ54_04930, fabG, LTQ54_15680.
8) 3-Hydroxypimeloyl-[acp] methyl ester => Enoylpimeloyl-[acp] methyl ester. 3-Hydroxypimeloyl-[acp] methyl ester <=> Enoylpimeloyl-[acp] methyl ester + H2O (R10121, EC 4.2.1.59). Catalysed by 3-hydroxyacyl-[acyl-carrier-protein] dehydratase: fabZ.
9) Enoylpimeloyl-[acp] methyl ester => Pimeloyl-[acyl-carrier protein] methyl ester. Reaction R10122. No gene is listed for this step.
10) Pimeloyl-[acyl-carrier protein] methyl ester => Pimeloyl-[acyl-carrier protein]. Pimeloyl-[acyl-carrier protein] methyl ester + H2O <=> Pimeloyl-[acyl-carrier protein] + Methanol (R09725, EC 3.1.1.85). Catalysed by pimeloyl-[acyl-carrier protein] methyl ester esterase: bioH (LTQ54_08045).

[Siroheme biosynthesis, glutamyl-tRNA => siroheme (module M00846, partly present)]
1) L-Glutamyl-tRNA(Glu) => (S)-4-Amino-5-oxopentanoate. Reaction R04109 (hemA), as in step 2 of module M00121.
2) (S)-4-Amino-5-oxopentanoate => 5-Aminolevulinate. Reaction R02272 (hemL), as in step 3 of module M00121.
3) 5-Aminolevulinate => Porphobilinogen. Reaction R00036 (hemB), as in step 4 of module M00121.
4) Porphobilinogen => Hydroxymethylbilane. Reaction R00084 (hemC), as in step 5 of module M00121.
5) Hydroxymethylbilane => Uroporphyrinogen III. Reaction R03165 (LTQ54_09185), as in step 6 of module M00121.
6) Uroporphyrinogen III => Precorrin 2. 2 S-Adenosyl-L-methionine + Uroporphyrinogen III <=> 2 S-Adenosyl-L-homocysteine + Precorrin 2 (R03194, EC 2.1.1.107). Catalysed by uroporphyrin-III C-methyltransferase: cobA (LTQ54_20425); uroporphyrin-III C-methyltransferase: LTQ54_09180.
7) Precorrin 2 => Sirohydrochlorin. Precorrin 2 + NAD+ <=> Sirohydrochlorin + NADH + H+ (R03947, EC 1.3.1.76). Catalysed by precorrin-2 dehydrogenase: LTQ54_00060.
8) Sirohydrochlorin => Siroheme. Reaction R02864. No gene is listed for this step.

[Pantothenate biosynthesis, valine/L-aspartate => pantothenate (module M00119, partly present)]
1) L-Valine <=> 3-Methyl-2-oxobutanoic acid. L-Valine + 2-Oxoglutarate <=> 3-Methyl-2-oxobutanoic acid + L-Glutamate (R01214, EC 2.6.1.42). Catalysed by branched-chain amino acid aminotransferase: LTQ54_08685.
2) 3-Methyl-2-oxobutanoic acid => 2-Dehydropantoate. 5,10-Methylenetetrahydrofolate + 3-Methyl-2-oxobutanoic acid + H2O <=> Tetrahydrofolate + 2-Dehydropantoate (R01226, EC 2.1.2.11). Catalysed by 3-methyl-2-oxobutanoate hydroxymethyltransferase: panB (LTQ54_11525).
3) 2-Dehydropantoate => (R)-Pantoate. (R)-Pantoate + NADP+ <=> 2-Dehydropantoate + NADPH + H+ (R02472, EC 1.1.1.169). Catalysed by 2-dehydropantoate 2-reductase: panE (LTQ54_05360).
4) New starting compound: L-Aspartate => beta-Alanine. Reaction R00489. No gene is listed for this step.
5) (R)-Pantoate + beta-Alanine => Pantothenate. ATP + (R)-Pantoate + beta-Alanine <=> AMP + Diphosphate + Pantothenate (R02473, EC 6.3.2.1). Catalysed by pantoate--beta-alanine ligase: panC (LTQ54_11520).

[Further reactions]
  Hydrogenobyrinate a,c diamide => Cob(II)yrinate a,c diamide. Hydrogenobyrinate a,c diamide + Cobalt ion + ATP + H2O <=> Cob(II)yrinate a,c diamide + Orthophosphate + ADP + H+ (R05227, EC 6.6.1.2). Catalysed by cobaltochelatase CobS: LTQ54_18610; cobaltochelatase CobT: LTQ54_18605.
  Coproporphyrin III => Fe-coproporphyrin III. Fe-coproporphyrin III + 2 H+ <=> Coproporphyrin III + Fe2+ (R11329, EC 4.99.1.9). Catalysed by protoporphyrin/coproporphyrin ferrochelatase: hemH.
  D-Fructose 6-phosphate => D-Mannose 6-phosphate. D-Mannose 6-phosphate <=> D-Fructose 6-phosphate (R00772, EC 5.3.1.8). Catalysed by mannose-6-phosphate isomerase: manA (LTQ54_17400), manA (LTQ54_18045), manA (LTQ54_20165).
  D-Glucose 1-phosphate => UDP-glucose. UTP + D-Glucose 1-phosphate <=> Diphosphate + UDP-glucose (R00289, EC 2.7.7.9). Catalysed by UTP--glucose-1-phosphate uridylyltransferase: galU (LTQ54_07105).
  UDP-glucose => UDP-glucuronate. UDP-glucose + H2O + 2 NAD+ <=> UDP-glucuronate + 2 NADH + 2 H+ (R00286, EC 1.1.1.22). Catalysed by UDPglucose 6-dehydrogenase: LTQ54_07635, LTQ54_07795.
  L-Gulonate => L-Gulono-1,4-lactone. L-Gulono-1,4-lactone + H2O <=> L-Gulonate (R02933, EC 3.1.1.17). Catalysed by gluconolactonase: LTQ54_03850.
  Thiamin monophosphate => Thiamine. Thiamin monophosphate + H2O <=> Thiamine + Orthophosphate (R02135, EC 3.1.3.1). Catalysed by alkaline phosphatase: LTQ54_13390.
  8-Amino-7-(carboxyamino)nonanoate => Dethiobiotin. 8-Amino-7-(carboxyamino)nonanoate + ATP <=> Dethiobiotin + ADP + Orthophosphate (R12934, EC 6.3.3.3). Catalysed by dethiobiotin synthetase: bioD.
  Chorismate => 4-Amino-4-deoxychorismate. Chorismate + L-Glutamine <=> 4-Amino-4-deoxychorismate + L-Glutamate (R01716, EC 2.6.1.85). Catalysed by para-aminobenzoate synthetase component II: LTQ54_10120; para-aminobenzoate synthetase component I: pabB (LTQ54_02375).
  4-Amino-4-deoxychorismate => 4-Aminobenzoate. 4-Amino-4-deoxychorismate <=> 4-Aminobenzoate + Pyruvate (R05553, EC 4.1.3.38). Catalysed by 4-amino-4-deoxychorismate lyase: pabC (LTQ54_13895).
  Phylloquinone => Phylloquinol. Phylloquinone + NADH + H+ <=> Phylloquinol + NAD+ (R03816, EC 1.6.5.2). Catalysed by NAD(P)H dehydrogenase (quinone): LTQ54_06395, wrbA (LTQ54_12725).
  Heme => Heme O. Heme + H2O + trans,trans-Farnesyl diphosphate <=> Heme O + Diphosphate (R07411, EC 2.5.1.141). Catalysed by heme o synthase: cyoE (LTQ54_03680), cyoE (LTQ54_22650).
  Heme O => Heme A. Heme O + H2O + 2 Acceptor <=> Heme A + 2 Reduced acceptor (R07412, EC 1.17.99.9). Catalysed by heme a synthase: LTQ54_22655.
  GTP => 7,8-Dihydroneopterin 3'-triphosphate. GTP + H2O <=> 7,8-Dihydroneopterin 3'-triphosphate + Formate (R00424, EC 3.5.4.16). Catalysed by GTP cyclohydrolase IA: folE.
  4-Methyl-5-(2-phosphooxyethyl)thiazole + 4-Amino-5-hydroxymethyl-2-methylpyrimidine diphosphate => Thiamin monophosphate. 4-Amino-5-hydroxymethyl-2-methylpyrimidine diphosphate + 4-Methyl-5-(2-phosphooxyethyl)thiazole <=> Diphosphate + Thiamin monophosphate (R03223, EC 2.5.1.3). Catalysed by thiamine-phosphate pyrophosphorylase: LTQ54_08980, thiE.
  Menaquinone => Menaquinol. Menaquinone + H+ + NADH <=> Menaquinol + NAD+ (R02964, EC 1.6.5.2). Catalysed by NAD(P)H dehydrogenase (quinone): LTQ54_06395, wrbA.
  NAD+ => NADP+. ATP + NAD+ <=> ADP + NADP+ (R00104, EC 2.7.1.23). Catalysed by NAD+ kinase: nadK (LTQ54_05545).
  Dihydrofolate <=> Folate. Dihydrofolate + NAD+ <=> Folate + NADH + H+ (R02235, EC 1.5.1.3). Catalysed by dihydrofolate reductase: folA.
  Folate => Tetrahydrofolate. Tetrahydrofolate + 2 NAD+ <=> Folate + 2 NADH + 2 H+ (R00937, EC 1.5.1.3). Catalysed by dihydrofolate reductase: folA.
  Tetrahydrofolate <=> THF-L-glutamate. ATP + Tetrahydrofolate + L-Glutamate <=> ADP + Orthophosphate + THF-L-glutamate (R00942, EC 6.3.2.17). Catalysed by dihydrofolate synthase / folylpolyglutamate synthase: folC.
  Folate => Tetrahydrofolate. Tetrahydrofolate + 2 NADP+ <=> Folate + 2 NADPH + 2 H+ (R00940, EC 1.5.1.3). Catalysed by dihydrofolate reductase: folA.
  Dihydrofolate <=> Folate. Dihydrofolate + NADP+ <=> Folate + NADPH + H+ (R02236, EC 1.5.1.3). Catalysed by dihydrofolate reductase: folA.
  UDP-glucuronate <=> UDP-D-galacturonate (R01385, EC 5.1.3.6). Catalysed by UDP-glucuronate 4-epimerase: LTQ54_07630.
  Thiamine => 5-(2-Hydroxyethyl)-4-methylthiazole + 4-Amino-5-hydroxymethyl-2-methylpyrimidine. Thiamine + H2O <=> 4-Amino-5-hydroxymethyl-2-methylpyrimidine + 5-(2-Hydroxyethyl)-4-methylthiazole + H+ (R02133, EC 3.5.99.2). Catalysed by thiaminase (transcriptional activator TenA): tenA (LTQ54_19290).
  4-Amino-5-hydroxymethyl-2-methylpyrimidine => 4-Amino-2-methyl-5-(phosphooxymethyl)pyrimidine. ATP + 4-Amino-5-hydroxymethyl-2-methylpyrimidine <=> ADP + 4-Amino-2-methyl-5-(phosphooxymethyl)pyrimidine (R03471, EC 2.7.1.49). Catalysed by hydroxymethylpyrimidine/phosphomethylpyrimidine kinase: thiD.
  5-(2-Hydroxyethyl)-4-methylthiazole => 4-Methyl-5-(2-phosphooxyethyl)thiazole. ATP + 5-(2-Hydroxyethyl)-4-methylthiazole <=> ADP + 4-Methyl-5-(2-phosphooxyethyl)thiazole (R04448, EC 2.7.1.50). Catalysed by hydroxyethylthiazole kinase: thiM (LTQ54_19295).
  Enzyme N6-(dihydrolipoyl)lysine <=> Enzyme N6-(lipoyl)lysine. Enzyme N6-(dihydrolipoyl)lysine + NAD+ <=> Enzyme N6-(lipoyl)lysine + NADH + H+ (R07618, EC 1.8.1.4). Catalysed by dihydrolipoyl dehydrogenase: LTQ54_10015, lpdA (LTQ54_11485).
  Pyridoxal <=> Pyridoxal phosphate. ATP + Pyridoxal <=> ADP + Pyridoxal phosphate (R00174, EC 2.7.1.35). Catalysed by pyridoxine kinase: pdxY (LTQ54_20975).
  L-Methionine => S-Adenosyl-L-methionine. Orthophosphate + Diphosphate + S-Adenosyl-L-methionine <=> ATP + L-Methionine + H2O (R00177, EC 2.5.1.6). Catalysed by S-adenosylmethionine synthetase: metK (LTQ54_11030).
  Cob(I)alamin => Cobamide coenzyme. ATP + Cob(I)alamin <=> Triphosphate + Cobamide coenzyme (R01492, EC 2.5.1.17). Catalysed by cob(I)alamin adenosyltransferase: cobO.
  Pyridoxine <=> Pyridoxine phosphate. ATP + Pyridoxine <=> ADP + Pyridoxine phosphate (R01909, EC 2.7.1.35). Catalysed by pyridoxine kinase: pdxY.
  3-(4-Hydroxyphenyl)pyruvate => Homogentisate. 3-(4-Hydroxyphenyl)pyruvate + Oxygen <=> Homogentisate + CO2 (R02521, EC 1.13.11.27). Catalysed by 4-hydroxyphenylpyruvate dioxygenase: hppD (LTQ54_16855).
  L-Cysteine => [Enzyme]-S-sulfanylcysteine. [Enzyme]-cysteine + L-Cysteine <=> [Enzyme]-S-sulfanylcysteine + L-Alanine (R07460, EC 2.8.1.7). Catalysed by cysteine desulfurase: LTQ54_05805.
  Reduced FMN => Dimethylbenzimidazole. Reduced FMN + Oxygen <=> Dimethylbenzimidazole + D-Erythrose 4-phosphate + H2O (R09083, EC 1.13.11.79). Catalysed by 5,6-dimethylbenzimidazole synthase: bluB (LTQ54_18980).
  7,8-Dihydrobiopterin => Tetrahydrobiopterin. Tetrahydrobiopterin + NADP+ <=> 7,8-Dihydrobiopterin + NADPH + H+ (R11765, EC 1.5.1.3). Catalysed by dihydrofolate reductase: folA.
  THF-polyglutamate <=> THF-polyglutamate. ATP + THF-polyglutamate(n) + L-Glutamate <=> ADP + Orthophosphate + THF-polyglutamate(n+1) (R04241, EC 6.3.2.17). Catalysed by dihydrofolate synthase / folylpolyglutamate synthase: folC.

[Other genes on the map]
  LTQ54_11825: SCP2 domain-containing protein [K24843]

[Modules complete in this genome]
  Riboflavin biosynthesis, plants and bacteria, GTP => riboflavin/FMN/FAD (M00125)
  Tetrahydrofolate biosynthesis, GTP => THF (M00126)
  Thiamine biosynthesis, prokaryotes, AIR (+ DXP/tyrosine) => TMP/TPP (M00127)
  Adenine ribonucleotide biosynthesis, IMP => ADP,ATP (M00049)
  De novo pyrimidine biosynthesis, glutamine (+ PRPP) => UMP (M00051)
  Pyrimidine ribonucleotide biosynthesis, UMP => UDP/UTP,CDP/CTP (M00052)
  C1-unit interconversion, prokaryotes (M00140)
  NAD biosynthesis, aspartate => quinolinate => NAD (M00115)
  Menaquinone biosynthesis, chorismate (+ polyprenyl-PP) => menaquinol (M00116)
  Ubiquinone biosynthesis, prokaryotes, chorismate (+ polyprenyl-PP) => ubiquinol (M00117)
  Glutathione biosynthesis, glutamate => glutathione (M00118)
  Coenzyme A biosynthesis, pantothenate => CoA (M00120)
  Heme biosynthesis, plants and bacteria, glutamate => heme (M00121)
  Cobalamin biosynthesis, cobyrinate a,c-diamide => cobalamin (M00122)
  Biotin biosynthesis, pimeloyl-ACP/CoA => biotin (M00123)
  Pyridoxal phosphate biosynthesis, erythrose-4P => pyridoxal-P (M00124)
  Lipoic acid biosynthesis, plants and bacteria, octanoyl-ACP => dihydrolipoyl-E2/H (M00881)
  Molybdenum cofactor biosynthesis, GTP => molybdenum cofactor (M00880)
  Ubiquinone biosynthesis, O2-independent, prokaryotes, chorismate (+ polyprenyl-PP) => ubiquinol (M00989)
